One subsystem of HalomonasModelFBC (EnuhBlaise/Halomonas-elongata-Genome-Scale-Model), a genome-scale metabolic model of Halomonas: 229 reactions and 179 genes (part 2 of 2).
The model file names no subsystems; reactions are grouped by the subsystem or pathway that their identifiers have in BiGG, VMH, KEGG or MetaCyc, so a group may be only a fragment of its pathway.

reaction | equation | compartment | EC | gene rule | PMID
Maltotriose transport via ABC system (periplasm) | ATP [cytosol] + H2O [cytosol] + Maltotriose [periplasm] → ADP [cytosol] + H+ [cytosol] + Maltotriose [cytosol] + Phosphate [cytosol] | several | 3.6.3 | (fig_2745_489_peg_629 and fig_2745_489_peg_634) or (fig_2745_489_peg_629 and fig_2745_489_peg_630 and fig_2745_489_peg_631 and fig_2745_489_peg_634) | -
Maltotetraose transport via ABC system (periplasm) | ATP [cytosol] + H2O [cytosol] + Maltotetraose [periplasm] → ADP [cytosol] + H+ [cytosol] + Maltotetraose [cytosol] + Phosphate [cytosol] | several | 3.6.3 | (fig_2745_489_peg_629 and fig_2745_489_peg_634) or (fig_2745_489_peg_629 and fig_2745_489_peg_630 and fig_2745_489_peg_631 and fig_2745_489_peg_634) | -
D-mannose transport via PEP:Pyr PTS (periplasm) | Phosphoenolpyruvate [cytosol] + D-Mannose [periplasm] → D-Mannose 6-phosphate [cytosol] + Pyruvate [cytosol] | several | - | fig_2745_489_peg_3017 | -
Melibiose transport in via antiport (periplasm) | Melibiose [cytosol] + H+ [periplasm] → H+ [cytosol] + Melibiose [periplasm] | several | - | fig_2745_489_peg_984 | -
Methanol reversible transport via diffusion (periplasm) | Methanol [periplasm] ⇌ Methanol [cytosol] | several | - | none (spontaneous) | -
L-methionine transport via ABC system (periplasm) | ATP [cytosol] + H2O [cytosol] + L-Methionine [periplasm] → ADP [cytosol] + H+ [cytosol] + L-Methionine [cytosol] + Phosphate [cytosol] | several | - | (fig_2745_489_peg_2805 and fig_2745_489_peg_2806) or (fig_2745_489_peg_2805 and fig_2745_489_peg_2807) or (fig_2745_489_peg_2805 and fig_2745_489_peg_2806 and fig_2745_489_peg_2807) or (fig_2745_489_peg_1829 and fig_2745_489_peg_1830 and fig_2745_489_peg_1831 and fig_2745_489_peg_1832) | -
Mannitol transport via PEP:Pyr PTS (periplasm) | Phosphoenolpyruvate [cytosol] + D-Mannitol [periplasm] → D-Mannitol 1-phosphate [cytosol] + Pyruvate [cytosol] | several | - | fig_2745_489_peg_3017 | -
Manganese (Mn+2) transport in via proton symport (periplasm) | H+ [periplasm] + Mn2+ [periplasm] → H+ [cytosol] + Mn2+ [cytosol] | several | - | fig_2745_489_peg_2555 and fig_2745_489_peg_2557 | -
Nicotinic acid uptake (periplasm) | Nicotinate [periplasm] → Nicotinate [cytosol] | several | - | - | -
Nickel transport out via antiport (periplasm) | Nickel [cytosol] + H+ [periplasm] + Potassium [periplasm] → H+ [cytosol] + Potassium [cytosol] + Nickel [periplasm] | several | - | fig_2745_489_peg_3839 or (fig_2745_489_peg_2878 and fig_2745_489_peg_3104) or (fig_2745_489_peg_2878 and fig_2745_489_peg_3104 and fig_2745_489_peg_3839) | -
NMN transport via NMN glycohydrolase (periplasm) | H2O [cytosol] + NMN [periplasm] → H+ [cytosol] + Nicotinamide [cytosol] + Alpha-D-Ribose 5-phosphate [cytosol] | several | 3.2.2.14 | - | -
Nitrate transport via ABC system (periplasm) | ATP [cytosol] + H2O [cytosol] + Nitrate [periplasm] → ADP [cytosol] + H+ [cytosol] + Nitrate [cytosol] + Phosphate [cytosol] | several | 3.6.3.26 | fig_2745_489_peg_437 | -
Nitrate transport in via proton symport (periplasm) | H+ [periplasm] + Nitrate [periplasm] → H+ [cytosol] + Nitrate [cytosol] | several | - | fig_2745_489_peg_1597 | -
Oxaloacetate transport via proton symport 2 H  periplasm | 2 H+ [periplasm] + Oxaloacetate [periplasm] → 2 H+ [cytosol] + Oxaloacetate [cytosol] | several | - | fig_2745_489_peg_3 | -
Ornithine transport via ABC system (periplasm) | ATP [cytosol] + H2O [cytosol] + Ornithine [periplasm] → ADP [cytosol] + H+ [cytosol] + Ornithine [cytosol] + Phosphate [cytosol] | several | 3.6.3.21 | (fig_2745_489_peg_2904 and fig_2745_489_peg_89) or (fig_2745_489_peg_89 and fig_2745_489_peg_90) or (fig_2745_489_peg_2904 and fig_2745_489_peg_89 and fig_2745_489_peg_90) or (fig_2745_489_peg_89 and fig_2745_489_peg_90 and fig_2745_489_peg_91 and fig_2745_489_peg_92) | -
Orotate transport via proton symport (2 H) (periplasm) | 2 H+ [periplasm] + Orotate [periplasm] → 2 H+ [cytosol] + Orotate [cytosol] | several | - | fig_2745_489_peg_3 | -
Oxalate:Formate antiporter (periplasm) | Formate [cytosol] + Oxalate [periplasm] ⇌ Oxalate [cytosol] + Formate [periplasm] | several | - | fig_2745_489_peg_795 | -
Phosphatidate transport via ABC system (n-C12:0, periplasm) | ATP [cytosol] + H2O [cytosol] + 1,2-didodecanoyl-sn-glycerol 3-phosphate [cytosol] → ADP [cytosol] + H+ [cytosol] + Phosphate [cytosol] + 1,2-didodecanoyl-sn-glycerol 3-phosphate [periplasm] | several | - | fig_2745_489_peg_372 | -
Phosphatidate transport via ABC system (n-C14:0, periplasm) | ATP [cytosol] + H2O [cytosol] + 1,2-ditetradecanoyl-sn-glycerol 3-phosphate [cytosol] → ADP [cytosol] + H+ [cytosol] + Phosphate [cytosol] + 1,2-ditetradecanoyl-sn-glycerol 3-phosphate [periplasm] | several | - | fig_2745_489_peg_372 | -
Phosphatidate transport via ABC system (n-C14:1, periplasm) | ATP [cytosol] + H2O [cytosol] + 1,2-ditetradec-7-enoyl-sn-glycerol 3-phosphate [cytosol] → ADP [cytosol] + H+ [cytosol] + Phosphate [cytosol] + 1,2-ditetradec-7-enoyl-sn-glycerol 3-phosphate [periplasm] | several | - | fig_2745_489_peg_372 | -
Phosphatidate transport via ABC system (n-C16:0, periplasm) | ATP [cytosol] + H2O [cytosol] + 1,2-dihexadecanoyl-sn-glycerol 3-phosphate [cytosol] → ADP [cytosol] + H+ [cytosol] + Phosphate [cytosol] + 1,2-dihexadecanoyl-sn-glycerol 3-phosphate [periplasm] | several | - | fig_2745_489_peg_372 | -
Phosphatidate transport via ABC system (n-C16:1, periplasm) | ATP [cytosol] + H2O [cytosol] + 1,2-dihexadec-9-enoyl-sn-glycerol 3-phosphate [cytosol] → ADP [cytosol] + H+ [cytosol] + Phosphate [cytosol] + 1,2-dihexadec-9-enoyl-sn-glycerol 3-phosphate [periplasm] | several | - | fig_2745_489_peg_372 | -
Phosphatidate transport via ABC system (n-C18:0, periplasm) | ATP [cytosol] + H2O [cytosol] + 1,2-dioctadecanoyl-sn-glycerol 3-phosphate [cytosol] → ADP [cytosol] + H+ [cytosol] + Phosphate [cytosol] + 1,2-dioctadecanoyl-sn-glycerol 3-phosphate [periplasm] | several | - | fig_2745_489_peg_372 | -
Phosphatidate transport via ABC system (n-C18:1, periplasm) | ATP [cytosol] + H2O [cytosol] + 1,2-dioctadec-11-enoyl-sn-glycerol 3-phosphate [cytosol] → ADP [cytosol] + H+ [cytosol] + Phosphate [cytosol] + 1,2-dioctadec-11-enoyl-sn-glycerol 3-phosphate [periplasm] | several | - | fig_2745_489_peg_372 | -
Phenylacetic acid transport via sodium symport MSF | Sodium [periplasm] + Phenylacetic acid [periplasm] ⇌ Sodium [cytosol] + Phenylacetic acid [cytosol] | several | - | - | -
Phosphatidylethanolamine transport via ABC system (n-C12:0, periplasm) | ATP [cytosol] + H2O [cytosol] + Phosphatidylethanolamine (didodecanoyl, n-C12:0) [cytosol] → ADP [cytosol] + H+ [cytosol] + Phosphate [cytosol] + Phosphatidylethanolamine (didodecanoyl, n-C12:0) [periplasm] | several | - | fig_2745_489_peg_3360 or fig_2745_489_peg_372 | -
Phosphatidylethanolamine transport via ABC system (n-C14:0, periplasm) | ATP [cytosol] + H2O [cytosol] + Phosphatidylethanolamine (ditetradecanoyl, n-C14:0) [cytosol] → ADP [cytosol] + H+ [cytosol] + Phosphate [cytosol] + Phosphatidylethanolamine (ditetradecanoyl, n-C14:0) [periplasm] | several | - | fig_2745_489_peg_372 | -
Phosphatidylethanolamine transport via ABC system (n-C14:1, periplasm) | ATP [cytosol] + H2O [cytosol] + Phosphatidylethanolamine (ditetradec-7-enoyl, n-C14:1) [cytosol] → ADP [cytosol] + H+ [cytosol] + Phosphate [cytosol] + Phosphatidylethanolamine (ditetradec-7-enoyl, n-C14:1) [periplasm] | several | - | fig_2745_489_peg_372 | -
Phosphatidylethanolamine transport via ABC system (n-C16:0, periplasm) | ATP [cytosol] + H2O [cytosol] + Phosphatidylethanolamine (dihexadecanoyl, n-C16:0) [cytosol] → ADP [cytosol] + H+ [cytosol] + Phosphate [cytosol] + Phosphatidylethanolamine (dihexadecanoyl, n-C16:0) [periplasm] | several | - | fig_2745_489_peg_3360 or fig_2745_489_peg_372 | -
Phosphatidylethanolamine transport via ABC system (n-C16:1, periplasm) | ATP [cytosol] + H2O [cytosol] + Phosphatidylethanolamine (dihexadec-9enoyl, n-C16:1) [cytosol] → ADP [cytosol] + H+ [cytosol] + Phosphate [cytosol] + Phosphatidylethanolamine (dihexadec-9enoyl, n-C16:1) [periplasm] | several | - | fig_2745_489_peg_3360 or fig_2745_489_peg_372 | -
Phosphatidylethanolamine transport via ABC system (n-C18:0, periplasm) | ATP [cytosol] + H2O [cytosol] + Phosphatidylethanolamine (dioctadecanoyl, n-C18:0) [cytosol] → ADP [cytosol] + H+ [cytosol] + Phosphate [cytosol] + Phosphatidylethanolamine (dioctadecanoyl, n-C18:0) [periplasm] | several | - | fig_2745_489_peg_3360 or fig_2745_489_peg_372 | -
Phosphatidylethanolamine transport via ABC system (n-C18:1, periplasm) | ATP [cytosol] + H2O [cytosol] + Phosphatidylethanolamine (dioctadec-11-enoyl, n-C18:1) [cytosol] → ADP [cytosol] + H+ [cytosol] + Phosphate [cytosol] + Phosphatidylethanolamine (dioctadec-11-enoyl, n-C18:1) [periplasm] | several | - | fig_2745_489_peg_3360 or fig_2745_489_peg_372 | -
Phosphatidylglycerol transport via ABC system (n-C12:0, periplasm) | ATP [cytosol] + H2O [cytosol] + Phosphatidylglycerol (didodecanoyl, n-C12:0) [cytosol] → ADP [cytosol] + H+ [cytosol] + Phosphate [cytosol] + Phosphatidylglycerol (didodecanoyl, n-C12:0) [periplasm] | several | - | fig_2745_489_peg_372 | -
Phosphatidylglycerol transport via ABC system (n-C14:0, periplasm) | ATP [cytosol] + H2O [cytosol] + Phosphatidylglycerol (ditetradecanoyl, n-C14:0) [cytosol] → ADP [cytosol] + H+ [cytosol] + Phosphate [cytosol] + Phosphatidylglycerol (ditetradecanoyl, n-C14:0) [periplasm] | several | - | fig_2745_489_peg_372 | -
Phosphatidylglycerol transport via ABC system (n-C14:1, periplasm) | ATP [cytosol] + H2O [cytosol] + Phosphatidylglycerol (ditetradec-7-enoyl, n-C14:1) [cytosol] → ADP [cytosol] + H+ [cytosol] + Phosphate [cytosol] + Phosphatidylglycerol (ditetradec-7-enoyl, n-C14:1) [periplasm] | several | - | fig_2745_489_peg_372 | -
Phosphatidylglycerol transport via ABC system (n-C16:0, periplasm) | ATP [cytosol] + H2O [cytosol] + Phosphatidylglycerol (dihexadecanoyl, n-C16:0) [cytosol] → ADP [cytosol] + H+ [cytosol] + Phosphate [cytosol] + Phosphatidylglycerol (dihexadecanoyl, n-C16:0) [periplasm] | several | - | fig_2745_489_peg_372 | -
Phosphatidylglycerol transport via ABC system (n-C16:1, periplasm) | ATP [cytosol] + H2O [cytosol] + Phosphatidylglycerol (dihexadec-9-enoyl, n-C16:1) [cytosol] → ADP [cytosol] + H+ [cytosol] + Phosphate [cytosol] + Phosphatidylglycerol (dihexadec-9-enoyl, n-C16:1) [periplasm] | several | - | fig_2745_489_peg_372 | -
Phosphatidylglycerol transport via ABC system (n-C18:0, periplasm) | ATP [cytosol] + H2O [cytosol] + Phosphatidylglycerol (dioctadecanoyl, n-C18:0) [cytosol] → ADP [cytosol] + H+ [cytosol] + Phosphate [cytosol] + Phosphatidylglycerol (dioctadecanoyl, n-C18:0) [periplasm] | several | - | fig_2745_489_peg_372 | -
Phosphatidylglycerol transport via ABC system (n-C18:1, periplasm) | ATP [cytosol] + H2O [cytosol] + Phosphatidylglycerol (dioctadec-11-enoyl, n-C18:1) [cytosol] → ADP [cytosol] + H+ [cytosol] + Phosphate [cytosol] + Phosphatidylglycerol (dioctadec-11-enoyl, n-C18:1) [periplasm] | several | - | fig_2745_489_peg_372 | -
Phosphatidylglycerophosphate transport via ABC system (n-C12:0, periplasm) | ATP [cytosol] + H2O [cytosol] + Phosphatidylglycerophosphate (didodecanoyl, n-C12:0) [cytosol] → ADP [cytosol] + H+ [cytosol] + Phosphate [cytosol] + Phosphatidylglycerophosphate (didodecanoyl, n-C12:0) [periplasm] | several | - | fig_2745_489_peg_3360 or fig_2745_489_peg_372 | -
Phosphatidylglycerophosphate transport via ABC system (n-C14:0, periplasm) | ATP [cytosol] + H2O [cytosol] + Phosphatidylglycerophosphate (ditetradecanoyl, n-C14:0) [cytosol] → ADP [cytosol] + H+ [cytosol] + Phosphate [cytosol] + Phosphatidylglycerophosphate (ditetradecanoyl, n-C14:0) [periplasm] | several | - | fig_2745_489_peg_372 | -
Phosphatidylglycerophosphate transport via ABC system (n-C14:1, periplasm) | ATP [cytosol] + H2O [cytosol] + Phosphatidylglycerophosphate (ditetradec-7-enoyl, n-C14:1) [cytosol] → ADP [cytosol] + H+ [cytosol] + Phosphate [cytosol] + Phosphatidylglycerophosphate (ditetradec-7-enoyl, n-C14:1) [periplasm] | several | - | fig_2745_489_peg_372 | -
Phosphatidylglycerophosphate transport via ABC system (n-C16:0, periplasm) | ATP [cytosol] + H2O [cytosol] + Phosphatidylglycerophosphate (dihexadecanoyl, n-C16:0) [cytosol] → ADP [cytosol] + H+ [cytosol] + Phosphate [cytosol] + Phosphatidylglycerophosphate (dihexadecanoyl, n-C16:0) [periplasm] | several | - | fig_2745_489_peg_3360 or fig_2745_489_peg_372 | -
Phosphatidylglycerophosphate transport via ABC system (n-C16:1, periplasm) | ATP [cytosol] + H2O [cytosol] + Phosphatidylglycerophosphate (dihexadec-9-enoyl, n-C16:1) [cytosol] → ADP [cytosol] + H+ [cytosol] + Phosphate [cytosol] + Phosphatidylglycerophosphate (dihexadec-9-enoyl, n-C16:1) [periplasm] | several | - | fig_2745_489_peg_3360 or fig_2745_489_peg_372 | -
Phosphatidylglycerophosphate transport via ABC system (n-C18:0, periplasm) | ATP [cytosol] + H2O [cytosol] + Phosphatidylglycerophosphate (dioctadecanoyl, n-C18:0) [cytosol] → ADP [cytosol] + H+ [cytosol] + Phosphate [cytosol] + Phosphatidylglycerophosphate (dioctadecanoyl, n-C18:0) [periplasm] | several | - | fig_2745_489_peg_3360 or fig_2745_489_peg_372 | -
Phosphatidylglycerophosphate transport via ABC system (n-C18:1, periplasm) | ATP [cytosol] + H2O [cytosol] + Phosphatidylglycerophosphate (dioctadec-11-enoyl, n-C18:1) [cytosol] → ADP [cytosol] + H+ [cytosol] + Phosphate [cytosol] + Phosphatidylglycerophosphate (dioctadec-11-enoyl, n-C18:1) [periplasm] | several | - | fig_2745_489_peg_3360 or fig_2745_489_peg_372 | -
Protoheme transport via ABC system (periplasm) | ATP [cytosol] + H2O [cytosol] + Protoheme [cytosol] → ADP [cytosol] + H+ [cytosol] + Phosphate [cytosol] + Protoheme [periplasm] | several | 3.6.3.41 | (fig_2745_489_peg_586 and fig_2745_489_peg_588) or (fig_2745_489_peg_586 and fig_2745_489_peg_590) or (fig_2745_489_peg_276 and fig_2745_489_peg_277 and fig_2745_489_peg_278) or (fig_2745_489_peg_586 and fig_2745_489_peg_587 and fig_2745_489_peg_588) or (fig_2745_489_peg_586 and fig_2745_489_peg_588 and fig_2745_489_peg_590) | -
L-phenylalanine reversible transport via proton symport (periplasm) | H+ [periplasm] + L-Phenylalanine [periplasm] ⇌ H+ [cytosol] + L-Phenylalanine [cytosol] | several | - | fig_2745_489_peg_2829 | -
Pantothenate sodium symporter (periplasm) | Sodium [periplasm] + (R)-Pantothenate [periplasm] → Sodium [cytosol] + (R)-Pantothenate [cytosol] | several | - | fig_2745_489_peg_2644 or fig_2745_489_peg_416 | -
H+/Propionate symporter (periplasm) | H+ [periplasm] + Propionate (n-C3:0) [periplasm] → H+ [cytosol] + Propionate (n-C3:0) [cytosol] | several | - | fig_2745_489_peg_774 | -
Na+/Propionate symporter (periplasm) | Sodium [periplasm] + Propionate (n-C3:0) [periplasm] → Sodium [cytosol] + Propionate (n-C3:0) [cytosol] | several | - | fig_2745_489_peg_123 or fig_2745_489_peg_774 | -
L-proline transport via ABC system (periplasm) | ATP [cytosol] + H2O [cytosol] + L-Proline [periplasm] → ADP [cytosol] + H+ [cytosol] + Phosphate [cytosol] + L-Proline [cytosol] | several | - | fig_2745_489_peg_1846 or fig_2745_489_peg_3358 or (fig_2745_489_peg_1511 and fig_2745_489_peg_3238) or (fig_2745_489_peg_3685 and fig_2745_489_peg_3686 and fig_2745_489_peg_3687) or (fig_2745_489_peg_3685 and fig_2745_489_peg_3687 and fig_2745_489_peg_3688) or (fig_2745_489_peg_1829 and fig_2745_489_peg_1830 and fig_2745_489_peg_1831 and fig_2745_489_peg_1832) or (fig_2745_489_peg_2577 and fig_2745_489_peg_2578 and fig_2745_489_peg_2579 and fig_2745_489_peg_2580 and fig_2745_489_peg_2581) | -
L-proline reversible transport via proton symport (periplasm) | H+ [periplasm] + L-Proline [periplasm] ⇌ H+ [cytosol] + L-Proline [cytosol] | several | - | fig_2745_489_peg_2355 | -
L-Prolinylglycine (Pro-Gly) transport via ABC system (periplasm) | ATP [cytosol] + H2O [cytosol] + L-Prolinylglycine [periplasm] → ADP [cytosol] + H+ [cytosol] + Phosphate [cytosol] + L-Prolinylglycine [cytosol] | several | - | (fig_2745_489_peg_2010 and fig_2745_489_peg_2011 and fig_2745_489_peg_2013 and fig_2745_489_peg_3025) or (fig_2745_489_peg_2009 and fig_2745_489_peg_2010 and fig_2745_489_peg_2011 and fig_2745_489_peg_2013 and fig_2745_489_peg_3025) | -
Na+/Proline-L symporter (periplasm) | Sodium [periplasm] + L-Proline [periplasm] → Sodium [cytosol] + L-Proline [cytosol] | several | - | fig_2745_489_peg_123 or fig_2745_489_peg_416 | -
Putrescine transport via ABC system (periplasm) | ATP [cytosol] + H2O [cytosol] + Putrescine [periplasm] → ADP [cytosol] + H+ [cytosol] + Phosphate [cytosol] + Putrescine [cytosol] | several | 3.6.3.31 | fig_2745_489_peg_1483 or (fig_2745_489_peg_1465 and fig_2745_489_peg_3305) or (fig_2745_489_peg_1478 and fig_2745_489_peg_1483) or (fig_2745_489_peg_1478 and fig_2745_489_peg_3305) or (fig_2745_489_peg_1478 and fig_2745_489_peg_663) or (fig_2745_489_peg_1483 and fig_2745_489_peg_2746 and fig_2745_489_peg_664) or (fig_2745_489_peg_1478 and fig_2745_489_peg_1482 and fig_2745_489_peg_1483 and fig_2745_489_peg_3304) | -
Pyridoxamine import | Pyridoxamine [periplasm] → Pyridoxamine [cytosol] | several | - | - | -
Pyridoxine import | Pyridoxine [periplasm] → Pyridoxine [cytosol] | several | - | - | -
Pyruvate transport via sodium symport | Sodium [periplasm] + Pyruvate [periplasm] → Sodium [cytosol] + Pyruvate [cytosol] | several | - | fig_2745_489_peg_774 | -
D-ribose transport via ABC system (periplasm) | ATP [cytosol] + H2O [cytosol] + D-Ribose [periplasm] → ADP [cytosol] + H+ [cytosol] + Phosphate [cytosol] + D-Ribose [cytosol] | several | 3.6.3.17 | fig_2745_489_peg_1727 or fig_2745_489_peg_1729 or fig_2745_489_peg_3212 or (fig_2745_489_peg_3207 and fig_2745_489_peg_3212) or (fig_2745_489_peg_3207 and fig_2745_489_peg_3212 and fig_2745_489_peg_3875) or (fig_2745_489_peg_3211 and fig_2745_489_peg_3212 and fig_2745_489_peg_3874) | -
Salmochelin S4 transport via ABC system periplasm | ATP [cytosol] + H2O [cytosol] + Salmochelin-S4 [cytosol] → ADP [cytosol] + H+ [cytosol] + Phosphate [cytosol] + Salmochelin-S4 [periplasm] | several | - | fig_2745_489_peg_372 | -
Salicin transport via PEPPyr  periplasm | Phosphoenolpyruvate [cytosol] + Salicin [periplasm] → Pyruvate [cytosol] + Salicin 6-phosphate [cytosol] | several | - | fig_2745_489_peg_3336 | -
L-serine via sodium symport (periplasm) | Sodium [periplasm] + L-Serine [periplasm] → Sodium [cytosol] + L-Serine [cytosol] | several | - | fig_2745_489_peg_408 | -
Sulfite transport via ABC system (periplasm) | ATP [cytosol] + H2O [cytosol] + Sulfite [periplasm] → ADP [cytosol] + H+ [cytosol] + Phosphate [cytosol] + Sulfite [cytosol] | several | - | fig_2745_489_peg_2310 and fig_2745_489_peg_2311 | -
Sucrose transport via PEP:Pyr  (periplasm) | Phosphoenolpyruvate [cytosol] + Sucrose [periplasm] → Pyruvate [cytosol] + Sucrose 6-phosphate [cytosol] | several | - | fig_2745_489_peg_3017 | -
T4HCINNM transport via diffusion  periplasm | Trans 4 Hydroxycinnamate [periplasm] ⇌ Trans 4 Hydroxycinnamate [cytosol] | several | - | - | -
D Tartrate facilitated transport periplasm | D-tartrate [periplasm] ⇌ D-tartrate [cytosol] | several | - | - | -
Taurine transport via ABC system (periplasm) | ATP [cytosol] + H2O [cytosol] + Taurine [periplasm] → ADP [cytosol] + H+ [cytosol] + Phosphate [cytosol] + Taurine [cytosol] | several | 3.6.3.36 | fig_2745_489_peg_1845 or fig_2745_489_peg_3797 | -
Thiamine transport via ABC system (periplasm) | ATP [cytosol] + H2O [cytosol] + Thiamin [periplasm] → ADP [cytosol] + H+ [cytosol] + Phosphate [cytosol] + Thiamin [cytosol] | several | - | fig_2745_489_peg_3305 or fig_2745_489_peg_663 or fig_2745_489_peg_687 | -
Trehalose transport via PEP:Pyr PTS (periplasm) | Phosphoenolpyruvate [cytosol] + Trehalose [periplasm] → Pyruvate [cytosol] + Alpha,alpha'-Trehalose 6-phosphate [cytosol] | several | 2.7.1.69 | fig_2745_489_peg_3017 | -
L-tryptophan reversible transport via proton symport (periplasm) | H+ [periplasm] + L-Tryptophan [periplasm] ⇌ H+ [cytosol] + L-Tryptophan [cytosol] | several | - | fig_2745_489_peg_2829 | -
L-tyrosine reversible transport via proton symport (periplasm) | H+ [periplasm] + L-Tyrosine [periplasm] ⇌ H+ [cytosol] + L-Tyrosine [cytosol] | several | - | fig_2745_489_peg_2829 | -
UHBZ1t LPAREN pp RPAREN | H+ [periplasm] + 4-Hydroxybenzoate [periplasm] ⇌ 4-Hydroxybenzoate [cytosol] + H+ [cytosol] | several | - | fig_2745_489_peg_1356 | -
L-valine transport via ABC system (periplasm) | ATP [cytosol] + H2O [cytosol] + L-Valine [periplasm] → ADP [cytosol] + H+ [cytosol] + Phosphate [cytosol] + L-Valine [cytosol] | several | - | fig_2745_489_peg_1878 or fig_2745_489_peg_2224 or (fig_2745_489_peg_1878 and fig_2745_489_peg_2400) or (fig_2745_489_peg_2221 and fig_2745_489_peg_2222 and fig_2745_489_peg_2225) or (fig_2745_489_peg_2221 and fig_2745_489_peg_2224 and fig_2745_489_peg_2578) or (fig_2745_489_peg_1829 and fig_2745_489_peg_1830 and fig_2745_489_peg_1831 and fig_2745_489_peg_1832) | -
L-valine reversible transport via proton symport (periplasm) | H+ [periplasm] + L-Valine [periplasm] ⇌ H+ [cytosol] + L-Valine [cytosol] | several | - | fig_2745_489_peg_405 | -
D-xylose transport via ABC system (periplasm) | ATP [cytosol] + H2O [cytosol] + D-Xylose [periplasm] → ADP [cytosol] + H+ [cytosol] + Phosphate [cytosol] + D-Xylose [cytosol] | several | - | (fig_2745_489_peg_1726 and fig_2745_489_peg_901) or (fig_2745_489_peg_3876 and fig_2745_489_peg_901) or (fig_2745_489_peg_1726 and fig_2745_489_peg_3876 and fig_2745_489_peg_901) | -
D-xylose transport in via proton symport (periplasm) | H+ [periplasm] + D-Xylose [periplasm] → H+ [cytosol] + D-Xylose [cytosol] | several | - | fig_2745_489_peg_2347 | -
Zinc transport out via antiport (periplasm) | Zinc [cytosol] + H+ [periplasm] + Potassium [periplasm] → H+ [cytosol] + Potassium [cytosol] + Zinc [periplasm] | several | - | fig_2745_489_peg_3839 or (fig_2745_489_peg_2878 and fig_2745_489_peg_3104) or (fig_2745_489_peg_2878 and fig_2745_489_peg_3104 and fig_2745_489_peg_3839) | -
L-arabinose transport via ABC system (periplasm) | ATP [cytosol] + H2O [cytosol] + L-Arabinose [periplasm] → ADP [cytosol] + L-Arabinose [cytosol] + H+ [cytosol] + Phosphate [cytosol] | several | 3.6.3.17 | (fig_2745_489_peg_2822 and fig_2745_489_peg_2823) or (fig_2745_489_peg_2822 and fig_2745_489_peg_2823 and fig_2745_489_peg_2824) or (fig_2745_489_peg_2822 and fig_2745_489_peg_2824 and fig_2745_489_peg_902) | -
L-arabinose transport via proton symport (periplasm) | L-Arabinose [periplasm] + H+ [periplasm] ⇌ L-Arabinose [cytosol] + H+ [cytosol] | several | - | fig_2745_489_peg_409 | -
L-arabinose transport via proton antiport (periplasm) | L-Arabinose [cytosol] + H+ [periplasm] → H+ [cytosol] + L-Arabinose [periplasm] | several | - | fig_2745_489_peg_984 | -
L-arginine transport via ABC system (periplasm) | ATP [cytosol] + H2O [cytosol] + L-Arginine [periplasm] → ADP [cytosol] + L-Arginine [cytosol] + H+ [cytosol] + Phosphate [cytosol] | several | 3.6.3.21 | (fig_2745_489_peg_2904 and fig_2745_489_peg_3972) or (fig_2745_489_peg_2904 and fig_2745_489_peg_89) or (fig_2745_489_peg_2914 and fig_2745_489_peg_3237) or (fig_2745_489_peg_89 and fig_2745_489_peg_90) or (fig_2745_489_peg_2904 and fig_2745_489_peg_3237 and fig_2745_489_peg_3972) or (fig_2745_489_peg_2904 and fig_2745_489_peg_89 and fig_2745_489_peg_90) or (fig_2745_489_peg_2913 and fig_2745_489_peg_3237 and fig_2745_489_peg_3972) or (fig_2745_489_peg_1829 and fig_2745_489_peg_1830 and fig_2745_489_peg_1831 and fig_2745_489_peg_1832) or (fig_2745_489_peg_2904 and fig_2745_489_peg_2913 and fig_2745_489_peg_3237 and fig_2745_489_peg_3972) or (fig_2745_489_peg_89 and fig_2745_489_peg_90 and fig_2745_489_peg_91 and fig_2745_489_peg_92) | -
L-arginine transport out via proton antiport (cytoplasm to periplasm) | L-Arginine [cytosol] + H+ [periplasm] → H+ [cytosol] + L-Arginine [periplasm] | several | - | fig_2745_489_peg_2959 | -
Lysine/Cadaverine antiporter (periplasm) | 1,5-Diaminopentane [cytosol] + H+ [periplasm] + L-Lysine [periplasm] → H+ [cytosol] + L-Lysine [cytosol] + 1,5-Diaminopentane [periplasm] | several | - | fig_2745_489_peg_2611 | -
L-lysine transport out via proton antiport (cytoplasm to periplasm) | L-Lysine [cytosol] + H+ [periplasm] → H+ [cytosol] + L-Lysine [periplasm] | several | - | fig_2745_489_peg_2959 or fig_2745_489_peg_3044 | -
L-lysine transport via ABC system (periplasm) | ATP [cytosol] + H2O [cytosol] + L-Lysine [periplasm] → ADP [cytosol] + H+ [cytosol] + L-Lysine [cytosol] + Phosphate [cytosol] | several | 3.6.3.21 | (fig_2745_489_peg_2904 and fig_2745_489_peg_89) or (fig_2745_489_peg_2914 and fig_2745_489_peg_3237) or (fig_2745_489_peg_89 and fig_2745_489_peg_90) or (fig_2745_489_peg_1681 and fig_2745_489_peg_1705 and fig_2745_489_peg_2469) or (fig_2745_489_peg_1681 and fig_2745_489_peg_2916 and fig_2745_489_peg_89) or (fig_2745_489_peg_2904 and fig_2745_489_peg_89 and fig_2745_489_peg_90) or (fig_2745_489_peg_89 and fig_2745_489_peg_90 and fig_2745_489_peg_91 and fig_2745_489_peg_92) | -
D-carnitine transport via ABC system (periplasm) | ATP [cytosol] + H2O [cytosol] + D-Carnitine [periplasm] → ADP [cytosol] + D-Carnitine [cytosol] + H+ [cytosol] + Phosphate [cytosol] | several | - | fig_2745_489_peg_1846 | -
L-carnitine/D-carnitine antiporter (periplasm) | D-Carnitine [cytosol] + L-Carnitine [periplasm] → L-Carnitine [cytosol] + D-Carnitine [periplasm] | several | - | - | -
Chromate transport via ABC system (periplasm) | ATP [cytosol] + H2O [cytosol] + Chromate [periplasm] → ADP [cytosol] + H+ [cytosol] + Phosphate [cytosol] + Chromate [cytosol] | several | - | fig_2745_489_peg_2310 and fig_2745_489_peg_2311 | -
Chromate transport out via proton antiport (cytoplasm to periplasm) | H+ [periplasm] + Chromate [cytosol] → H+ [cytosol] + Chromate [periplasm] | several | - | fig_2745_489_peg_243 | -
L-cysteine export via ABC system (cytoplasm to periplasm) | ATP [cytosol] + L-Cysteine [cytosol] + H2O [cytosol] → ADP [cytosol] + H+ [cytosol] + Phosphate [cytosol] + L-Cysteine [periplasm] | several | 3.6.3.21 | fig_2745_489_peg_2174 and fig_2745_489_peg_2175 | -
L-cysteine uptake via ABC system (periplasm) | ATP [cytosol] + H2O [cytosol] + L-Cysteine [periplasm] → ADP [cytosol] + L-Cysteine [cytosol] + H+ [cytosol] + Phosphate [cytosol] | several | 3.6.3.21 | fig_2745_489_peg_3699 and fig_2745_489_peg_3700 and fig_2745_489_peg_3701 | -
L-cysteine export via facilitated transport | L-Cysteine [cytosol] → L-Cysteine [periplasm] | several | - | fig_2745_489_peg_2743 or fig_2745_489_peg_603 or fig_2745_489_peg_622 or fig_2745_489_peg_844 | -
D-arabinose transport via ABC system (periplasm) | ATP [cytosol] + H2O [cytosol] + D Arabinose [periplasm] → ADP [cytosol] + H+ [cytosol] + Phosphate [cytosol] + D Arabinose [cytosol] | several | - | (fig_2745_489_peg_2822 and fig_2745_489_peg_2823) or (fig_2745_489_peg_2822 and fig_2745_489_peg_2823 and fig_2745_489_peg_2824) or (fig_2745_489_peg_2822 and fig_2745_489_peg_2824 and fig_2745_489_peg_3464) or (fig_2745_489_peg_2822 and fig_2745_489_peg_2824 and fig_2745_489_peg_902) | -
D-arabinose transport via proton antiport (periplasm) | H+ [periplasm] + D Arabinose [cytosol] → H+ [cytosol] + D Arabinose [periplasm] | several | - | fig_2745_489_peg_614 or fig_2745_489_peg_984 | -
D-arabinose transport via proton symport (periplasm) | H+ [periplasm] + D Arabinose [periplasm] → H+ [cytosol] + D Arabinose [cytosol] | several | - | fig_2745_489_peg_3753 or fig_2745_489_peg_409 | -
Iron (II) transport via ABC system (GTP) (periplasm) | GTP [cytosol] + H2O [cytosol] + Fe2+ [periplasm] → Fe2+ [cytosol] + GDP [cytosol] + H+ [cytosol] + Phosphate [cytosol] | several | - | fig_2745_489_peg_1496 | -
Iron(II) transport out via antiport (periplasm) | Fe2+ [cytosol] + H+ [periplasm] + Potassium [periplasm] → H+ [cytosol] + Potassium [cytosol] + Fe2+ [periplasm] | several | - | fig_2745_489_peg_3839 or (fig_2745_489_peg_2878 and fig_2745_489_peg_3104) or (fig_2745_489_peg_2878 and fig_2745_489_peg_3104 and fig_2745_489_peg_3839) | -
Glutathione export via ABC system (cytoplasm to periplasm) | ATP [cytosol] + Reduced glutathione [cytosol] + H2O [cytosol] → ADP [cytosol] + H+ [cytosol] + Phosphate [cytosol] + Reduced glutathione [periplasm] | several | - | fig_2745_489_peg_2174 and fig_2745_489_peg_2175 | -
Reduced glutathione via ABC system (periplasm) | ATP [cytosol] + H2O [cytosol] + Reduced glutathione [periplasm] → ADP [cytosol] + Reduced glutathione [cytosol] + H+ [cytosol] + Phosphate [cytosol] | several | - | (fig_2745_489_peg_3025 and fig_2745_489_peg_3406) or (fig_2745_489_peg_3024 and fig_2745_489_peg_3025 and fig_2745_489_peg_3406) | -
Spermidine transport via ABC system (periplasm) | ATP [cytosol] + H2O [cytosol] + Spermidine [periplasm] → ADP [cytosol] + H+ [cytosol] + Phosphate [cytosol] + Spermidine [cytosol] | several | 3.6.3.31 | fig_2745_489_peg_1483 or (fig_2745_489_peg_1483 and fig_2745_489_peg_2746 and fig_2745_489_peg_664) or (fig_2745_489_peg_1478 and fig_2745_489_peg_1482 and fig_2745_489_peg_1483 and fig_2745_489_peg_3304) | -
Spermidine transport out via proton antiport (periplasm) | Spermidine [cytosol] + H+ [periplasm] → H+ [cytosol] + Spermidine [periplasm] | several | - | fig_2745_489_peg_1098 | -
Succinate transport via proton symport (2 H) (periplasm) | 2 H+ [periplasm] + Succinate [periplasm] → 2 H+ [cytosol] + Succinate [cytosol] | several | - | fig_2745_489_peg_3 | -
Tartrate/succinate antiporter (periplasm) | Succinate [cytosol] + L-tartrate [periplasm] ⇌ L-tartrate [cytosol] + Succinate [periplasm] | several | - | fig_2745_489_peg_3830 | -
L-threonine transport via ABC system (periplasm) | ATP [cytosol] + H2O [cytosol] + L-Threonine [periplasm] → ADP [cytosol] + H+ [cytosol] + Phosphate [cytosol] + L-Threonine [cytosol] | several | - | fig_2745_489_peg_1878 or fig_2745_489_peg_2224 or (fig_2745_489_peg_1878 and fig_2745_489_peg_2400) or (fig_2745_489_peg_2221 and fig_2745_489_peg_2224 and fig_2745_489_peg_2578) | -
L-threonine efflux transport via proton antiport (periplasm) | L-Threonine [cytosol] + H+ [periplasm] → H+ [cytosol] + L-Threonine [periplasm] | several | - | fig_2745_489_peg_4002 | -
L-threonine  via sodium symport (periplasm) | Sodium [periplasm] + L-Threonine [periplasm] → Sodium [cytosol] + L-Threonine [cytosol] | several | - | fig_2745_489_peg_408 | -

Subsystem: Transport, Inner Membrane